Transport, periplasmatic in Escherichia coli 99 0815 (part 5 of 6)
Subsystem of AGORA2 Escherichia coli 99 0815, a genome-scale metabolic model of Escherichia coli 99 0815, version 2.01. It holds 1142 reactions.

764. MOPS transport via ABC system, periplasmatic (MOPSabcpp)
   ATP [cytosol] + Water [cytosol] + 3-(n-Morpholino)Propanesulfonic Acid [periplasm] -> ADP [cytosol] + proton [cytosol] + 3-(n-Morpholino)Propanesulfonic Acid [cytosol] + hydrogenphosphate [cytosol]

765. Menaquinone 7 secretion, periplasmatic (MQN7tepp)
   Menaquinone 7 [cytosol] -> Menaquinone 7 [periplasm]

766. Menaquinone 7 diffusion extracellular to periplasm (MQN7tex)
   Menaquinone 7 [extracellular space] <-> Menaquinone 7 [periplasm]

767. Morphine 3-Glucuronide diffusion extracellular to periplasm (MRPHN_3GLCtex)
   Morphine 3-Glucuronide [extracellular space] <-> Morphine 3-Glucuronide [periplasm]

768. Glucuronate transport in via proton symport Morphine 3-Glucuronide, periplasmatic (MRPHN_3GLCt2pp)
   proton [periplasm] + Morphine 3-Glucuronide [periplasm] -> proton [cytosol] + Morphine 3-Glucuronide [cytosol]

769. Morphine 6-Glucuronide diffusion extracellular to periplasm (MRPHN_6GLCtex)
   Morphine 6-Glucuronide [extracellular space] <-> Morphine 6-Glucuronide [periplasm]

770. Glucuronate transport in via proton symport Morphine 6-Glucuronide, periplasmatic (MRPHN_6GLCt2pp)
   proton [periplasm] + Morphine 6-Glucuronide [periplasm] -> proton [cytosol] + Morphine 6-Glucuronide [cytosol]

771. beta-glucuronidase reaction product export Morphine, periplasmatic (MRPHNtepp)
   Morphine [cytosol] -> Morphine [periplasm]

772. Morphine diffusion extracellular to periplasm (MRPHNtex)
   Morphine [extracellular space] <-> Morphine [periplasm]

773. methanesulfonate diffusion extracellular to periplasm (MSO3tex)
   methanesulfonate [extracellular space] <-> methanesulfonate [periplasm]

774. methanesulfonate transport via ABC system (periplasm), periplasmatic (MSO3abcpp)
   ATP [cytosol] + Water [cytosol] + methanesulfonate [periplasm] -> ADP [cytosol] + proton [cytosol] + methanesulfonate [cytosol] + hydrogenphosphate [cytosol]

775. Transport of Thf, Extracellular , periplasmatic (MTHFTepp)
   5-Methyltetrahydrofolate [cytosol] -> 5-Methyltetrahydrofolate [periplasm]

776. Metronidazole Beta-D-Glucuronide diffusion extracellular to periplasm (MTZ_GLCtex)
   Metronidazole Beta-D-Glucuronide [extracellular space] <-> Metronidazole Beta-D-Glucuronide [periplasm]

777. Glucuronate transport in via proton symport Metronidazole Beta-D-Glucuronide, periplasmatic (MTZ_GLCt2pp)
   proton [periplasm] + Metronidazole Beta-D-Glucuronide [periplasm] -> proton [cytosol] + Metronidazole Beta-D-Glucuronide [cytosol]

778. beta-glucuronidase reaction product export Metronidazole, periplasmatic (MTZtepp)
   Metronidazole [cytosol] -> Metronidazole [periplasm]

779. Metronidazole diffusion extracellular to periplasm (MTZtex)
   Metronidazole [extracellular space] <-> Metronidazole [periplasm]

780. Sodium diffusion extracellular to periplasm (NA1tex)
   Sodium [extracellular space] <-> Sodium [periplasm]

781. Nicotinic acid transport by proton symport reversible, periplasmatic (NACt2rpp)
   proton [cytosol] + Nicotinate [cytosol] <-> proton [periplasm] + Nicotinate [periplasm]

782. Nicotinate diffusion extracellular to periplasm (NACtex)
   Nicotinate [extracellular space] <-> Nicotinate [periplasm]

783. Sodium Proton Antiporter (H:Na Is 1:1), periplasmatic (NAt3_1pp)
   proton [periplasm] + Sodium [cytosol] <-> proton [cytosol] + Sodium [periplasm]

784. Nicotinamide transport by proton symport reversible, periplasmatic (NCAMt2rpp)
   proton [cytosol] + Nicotinamide [cytosol] <-> proton [periplasm] + Nicotinamide [periplasm]

785. Nicotinamide diffusion extracellular to periplasm (NCAMtex)
   Nicotinamide [extracellular space] <-> Nicotinamide [periplasm]

786. Nitrosochloramphenicol diffusion extracellular to periplasm (NCHLPHNCLtex)
   Nitrosochloramphenicol [extracellular space] <-> Nitrosochloramphenicol [periplasm]

787. Transport of Ammonium ion, periplasmatic (NH4tbpp)
   Ammonium [periplasm] <-> Ammonium [cytosol]

788. Ammonium diffusion extracellular to periplasm (NH4tex)
   Ammonium [extracellular space] <-> Ammonium [periplasm]

789. NMN diffusion extracellular to periplasm (NMNtex)
   NMN [extracellular space] <-> NMN [periplasm]

790. NMN permease, periplasmatic (NMNPpp)
   NMN [periplasm] -> NMN [cytosol]

791. Nitrite diffusion extracellular to periplasm (NO2tex)
   Nitrite [extracellular space] <-> Nitrite [periplasm]

792. nitrite transport in via proton symport, irreversible, periplasmatic (NO2t2pp)
   proton [periplasm] + Nitrite [periplasm] -> proton [cytosol] + Nitrite [cytosol]

793. nitrate transport in via nitrite antiport, periplasmatic (NO3t7pp)
   Nitrite [cytosol] + Nitrate [periplasm] -> Nitrite [periplasm] + Nitrate [cytosol]

794. Nitrate diffusion extracellular to periplasm (NO3tex)
   Nitrate [extracellular space] <-> Nitrate [periplasm]

795. nitrate transport via ABC system, periplasmatic (NO3abcpp), EC 3.6.3.26
   ATP [cytosol] + Water [cytosol] + Nitrate [periplasm] -> ADP [cytosol] + proton [cytosol] + Nitrate [cytosol] + hydrogenphosphate [cytosol]

796. nitrate transport in via proton symport, periplasmatic (NO3t2pp)
   proton [periplasm] + Nitrate [periplasm] -> proton [cytosol] + Nitrate [cytosol]

797. Nisoldipine (M5) Glucuronide diffusion extracellular to periplasm (NSLDP_M5_GLCtex)
   Nisoldipine (M5) Glucuronide [extracellular space] <-> Nisoldipine (M5) Glucuronide [periplasm]

798. Glucuronate transport in via proton symport Nisoldipine (M5) Glucuronide, periplasmatic (NSLDP_M5_GLCt2pp)
   proton [periplasm] + Nisoldipine (M5) Glucuronide [periplasm] -> proton [cytosol] + Nisoldipine (M5) Glucuronide [cytosol]

799. beta-glucuronidase reaction product export Nisoldipine (M5), periplasmatic (NSLDP_M5tepp)
   Nisoldipine (M5) [cytosol] -> Nisoldipine (M5) [periplasm]

800. Nisoldipine (M5) diffusion extracellular to periplasm (NSLDP_M5tex)
   Nisoldipine (M5) [extracellular space] <-> Nisoldipine (M5) [periplasm]

801. Norverapamil Glucuronide diffusion extracellular to periplasm (NVERP_GLCtex)
   Norverapamil Glucuronide [extracellular space] <-> Norverapamil Glucuronide [periplasm]

802. Glucuronate transport in via proton symport Norverapamil Glucuronide, periplasmatic (NVERP_GLCt2pp)
   proton [periplasm] + Norverapamil Glucuronide [periplasm] -> proton [cytosol] + Norverapamil Glucuronide [cytosol]

803. Norverapamil diffusion extracellular to periplasm (NVERPtex)
   Norverapamil [extracellular space] <-> Norverapamil [periplasm]

804. Nitrazepam, Benzalin, Neozepam diffusion extracellular to periplasm (NZPtex)
   Nitrazepam, Benzalin, Neozepam [extracellular space] <-> Nitrazepam, Benzalin, Neozepam [periplasm]

805. N-Hydroxylated Phenacetin Glucuronide diffusion extracellular to periplasm (N_OH_PHTN_GLCtex)
   N-Hydroxylated Phenacetin Glucuronide [extracellular space] <-> N-Hydroxylated Phenacetin Glucuronide [periplasm]

806. Glucuronate transport in via proton symport N-Hydroxylated Phenacetin Glucuronide, periplasmatic (N_OH_PHTN_GLCt2pp)
   N-Hydroxylated Phenacetin Glucuronide [periplasm] + proton [periplasm] -> N-Hydroxylated Phenacetin Glucuronide [cytosol] + proton [cytosol]

807. beta-glucuronidase reaction product export N-Hydroxylated Phenacetin, periplasmatic (N_OH_PHTNtepp)
   N-Hydroxylated Phenacetin [cytosol] -> N-Hydroxylated Phenacetin [periplasm]

808. N-Hydroxylated Phenacetin diffusion extracellular to periplasm (N_OH_PHTNtex)
   N-Hydroxylated Phenacetin [extracellular space] <-> N-Hydroxylated Phenacetin [periplasm]

809. O2 transport in via diffusion, periplasmatic (O2t5ipp)
   O2 [periplasm] -> O2 [cytosol]

810. O2 diffusion extracellular to periplasm (O2tex)
   O2 [extracellular space] <-> O2 [periplasm]

811. octadecanoate (n-C18:0) diffusion extracellular to periplasm (OCDCAtex)
   octadecanoate (n-C18:0) [extracellular space] <-> octadecanoate (n-C18:0) [periplasm]

812. Octadecanoate transport via proton symport, periplasmatic (OCDCAt2pp)
   proton [periplasm] + octadecanoate (n-C18:0) [periplasm] -> proton [cytosol] + octadecanoate (n-C18:0) [cytosol]

813. O-Desmethylepigalantamine Glucuronide diffusion extracellular to periplasm (ODSM_EGLTMN_GLCtex)
   O-Desmethylepigalantamine Glucuronide [extracellular space] <-> O-Desmethylepigalantamine Glucuronide [periplasm]

814. Glucuronate transport in via proton symport O-Desmethylepigalantamine Glucuronide, periplasmatic (ODSM_EGLTMN_GLCt2pp)
   proton [periplasm] + O-Desmethylepigalantamine Glucuronide [periplasm] -> proton [cytosol] + O-Desmethylepigalantamine Glucuronide [cytosol]

815. beta-glucuronidase reaction product export O-Desmethylepigalantamine, periplasmatic (ODSM_EGLTMNtepp)
   O-Desmethylepigalantamine [cytosol] -> O-Desmethylepigalantamine [periplasm]

816. O-Desmethylepigalantamine diffusion extracellular to periplasm (ODSM_EGLTMNtex)
   O-Desmethylepigalantamine [extracellular space] <-> O-Desmethylepigalantamine [periplasm]

817. O-Desmethylgalantamine Glucuronide diffusion extracellular to periplasm (ODSM_GLTMN_GLCtex)
   O-Desmethylgalantamine Glucuronide [extracellular space] <-> O-Desmethylgalantamine Glucuronide [periplasm]

818. Glucuronate transport in via proton symport O-Desmethylgalantamine Glucuronide, periplasmatic (ODSM_GLTMN_GLCt2pp)
   proton [periplasm] + O-Desmethylgalantamine Glucuronide [periplasm] -> proton [cytosol] + O-Desmethylgalantamine Glucuronide [cytosol]

819. beta-glucuronidase reaction product export O-Desmethylgalantamine, periplasmatic (ODSM_GLTMNtepp)
   O-Desmethylgalantamine [cytosol] -> O-Desmethylgalantamine [periplasm]

820. O-Desmethylgalantamine diffusion extracellular to periplasm (ODSM_GLTMNtex)
   O-Desmethylgalantamine [extracellular space] <-> O-Desmethylgalantamine [periplasm]

821. Etravarine Monohydroxylated Glucuronide (M7) diffusion extracellular to periplasm (OH_ETR_GLCtex)
   Etravarine Monohydroxylated Glucuronide (M7) [extracellular space] <-> Etravarine Monohydroxylated Glucuronide (M7) [periplasm]

822. Glucuronate transport in via proton symport Etravarine Monohydroxylated Glucuronide (M7), periplasmatic (OH_ETR_GLCt2pp)
   proton [periplasm] + Etravarine Monohydroxylated Glucuronide (M7) [periplasm] -> proton [cytosol] + Etravarine Monohydroxylated Glucuronide (M7) [cytosol]

823. beta-glucuronidase reaction product export Etravarine Monohydroxylated (M1  M2  M3), periplasmatic (OH_ETRtepp)
   Etravarine Monohydroxylated (M1, M2, M3) [cytosol] -> Etravarine Monohydroxylated (M1, M2, M3) [periplasm]

824. Etravarine Monohydroxylated (M1, M2, M3) diffusion extracellular to periplasm (OH_ETRtex)
   Etravarine Monohydroxylated (M1, M2, M3) [extracellular space] <-> Etravarine Monohydroxylated (M1, M2, M3) [periplasm]

825. Phenobarbital O-Glucuronide diffusion extracellular to periplasm (OH_PBL_GLCtex)
   Phenobarbital O-Glucuronide [extracellular space] <-> Phenobarbital O-Glucuronide [periplasm]

826. Glucuronate transport in via proton symport Phenobarbital O-Glucuronide, periplasmatic (OH_PBL_GLCt2pp)
   proton [periplasm] + Phenobarbital O-Glucuronide [periplasm] -> proton [cytosol] + Phenobarbital O-Glucuronide [cytosol]

827. beta-glucuronidase reaction product export P-Hydroxyphenobarbital, periplasmatic (OH_PBLtepp)
   P-Hydroxyphenobarbital [cytosol] -> P-Hydroxyphenobarbital [periplasm]

828. P-Hydroxyphenobarbital diffusion extracellular to periplasm (OH_PBLtex)
   P-Hydroxyphenobarbital [extracellular space] <-> P-Hydroxyphenobarbital [periplasm]

829. Oxalate secretion by diffusion, periplasmatic (OXAtepp)
   oxalate(2-) [cytosol] -> oxalate(2-) [periplasm]

830. oxalate(2-) diffusion extracellular to periplasm (OXAtex)
   oxalate(2-) [extracellular space] <-> oxalate(2-) [periplasm]

831. phenylacetate diffusion extracellular to periplasm (PACtex)
   phenylacetate [extracellular space] <-> phenylacetate [periplasm]

832. phenylacetate transport in via proton symporter, periplasmatic (PACt2rpp)
   proton [periplasm] + phenylacetate [periplasm] <-> proton [cytosol] + phenylacetate [cytosol]

833. Lead diffusion extracellular to periplasm (PBtex)
   Lead [extracellular space] <-> Lead [periplasm]

834. Lead (Pb+2) ABC transporter, periplasmatic (PBtpp)
   ATP [cytosol] + Water [cytosol] + Lead [cytosol] -> ADP [cytosol] + proton [cytosol] + Lead [periplasm] + hydrogenphosphate [cytosol]

835. p-Cresol diffusion extracellular to periplasm (PCRESOLtex)
   p-Cresol [extracellular space] <-> p-Cresol [periplasm]

836. p-cresol transport via proton symport, periplasmatic (PCRESOLt2rpp)
   proton [periplasm] + p-Cresol [periplasm] <-> proton [cytosol] + p-Cresol [cytosol]

837. Protoheme diffusion extracellular to periplasm (PHEMEtex)
   Protoheme [extracellular space] <-> Protoheme [periplasm]

838. Heme transport via ABC system, periplasmatic (HEMEtipp)
   ATP [cytosol] + Water [cytosol] + Protoheme [periplasm] -> ADP [cytosol] + proton [cytosol] + Protoheme [cytosol] + hydrogenphosphate [cytosol]

839. L-phenylalanine diffusion extracellular to periplasm (PHE_Ltex)
   L-phenylalanine [extracellular space] <-> L-phenylalanine [periplasm]

840. L-phenylalanine transport via proton symport, periplasmatic (PHEt2pp)
   proton [periplasm] + L-phenylalanine [periplasm] -> proton [cytosol] + L-phenylalanine [cytosol]

841. Transport of L-Phenylalanine  via Diffusion, periplasmatic (PHEtecpp)
   L-phenylalanine [periplasm] <-> L-phenylalanine [cytosol]

842. 3-(3-Hydroxyphenyl)Propionate Glucuronide diffusion extracellular to periplasm (PHPPA_GLCtex)
   3-(3-Hydroxyphenyl)Propionate Glucuronide [extracellular space] <-> 3-(3-Hydroxyphenyl)Propionate Glucuronide [periplasm]

843. Glucuronate transport in via proton symport 3-(3-Hydroxyphenyl)Propionate Glucuronide, periplasmatic (PHPPA_GLCt2pp)
   proton [periplasm] + 3-(3-Hydroxyphenyl)Propionate Glucuronide [periplasm] -> proton [cytosol] + 3-(3-Hydroxyphenyl)Propionate Glucuronide [cytosol]

844. beta-glucuronidase reaction product export 3-(3-hydroxyphenyl)propionate, periplasmatic (PHPPAtepp)
   p-hydroxyphenylpropionic acid [cytosol] -> p-hydroxyphenylpropionic acid [periplasm]

845. p-hydroxyphenylpropionic acid diffusion extracellular to periplasm (PHPPAtex)
   p-hydroxyphenylpropionic acid [extracellular space] <-> p-hydroxyphenylpropionic acid [periplasm]

846. Phenacetin Glucuronide diffusion extracellular to periplasm (PHTN_GLCtex)
   Phenacetin Glucuronide [extracellular space] <-> Phenacetin Glucuronide [periplasm]

847. Glucuronate transport in via proton symport Phenacetin Glucuronide, periplasmatic (PHTN_GLCt2pp)
   proton [periplasm] + Phenacetin Glucuronide [periplasm] -> proton [cytosol] + Phenacetin Glucuronide [cytosol]

848. Pimelate diffusion extracellular to periplasm (PIMEtex)
   Pimelate [extracellular space] <-> Pimelate [periplasm]

849. pimelate transport via diffusion, reversible, periplasmatic (PIMEtrpp)
   Pimelate [periplasm] <-> Pimelate [cytosol]

850. phosphate transport via ABC system, periplasmatic (PIabcpp)
   ATP [cytosol] + Water [cytosol] + hydrogenphosphate [periplasm] -> ADP [cytosol] + proton [cytosol] + 2 hydrogenphosphate [cytosol]

851. PIt6b irreversible, periplasmatic (PIt6bipp)
   proton [periplasm] + hydrogenphosphate [periplasm] -> proton [cytosol] + hydrogenphosphate [cytosol]

852. PIt7ir, periplasmatic (PIt7irpp)
   3 Sodium [periplasm] + hydrogenphosphate [periplasm] -> 3 Sodium [cytosol] + hydrogenphosphate [cytosol]

853. hydrogenphosphate diffusion extracellular to periplasm (PItex)
   hydrogenphosphate [extracellular space] <-> hydrogenphosphate [periplasm]

854. (R)-Pantothenate diffusion extracellular to periplasm (PNTO_Rtex)
   (R)-Pantothenate [extracellular space] <-> (R)-Pantothenate [periplasm]

855. Pantothenate sodium symporter, periplasmatic (PNTOt4pp)
   Sodium [periplasm] + (R)-Pantothenate [periplasm] -> Sodium [cytosol] + (R)-Pantothenate [cytosol]

856. Propionate transport via proton symport reversible, periplasmatic (PPAt2rpp)
   proton [cytosol] + Propionate [cytosol] <-> proton [periplasm] + Propionate [periplasm]

857. propionate diffusion extracellular to periplasm (PPAtex)
   Propionate [extracellular space] <-> Propionate [periplasm]

858. Diphosphate exporter, periplasmatic (PPItepp)
   Diphosphate [cytosol] -> Diphosphate [periplasm]

859. Diphosphate diffusion extracellular to periplasm (PPItex)
   Diphosphate [extracellular space] <-> Diphosphate [periplasm]

860. Phenylpropanoate diffusion extracellular to periplasm (PPPNtex)
   Phenylpropanoate [extracellular space] <-> Phenylpropanoate [periplasm]

861. 3-phenylpropionate transport via proton symport, reversible, periplasmatic (PPPNt2rpp)
   proton [periplasm] + Phenylpropanoate [periplasm] <-> proton [cytosol] + Phenylpropanoate [cytosol]

862. Probenecid Acyl Beta-D-Glucuronide diffusion extracellular to periplasm (PROB_GLCtex)
   Probenecid Acyl Beta-D-Glucuronide [extracellular space] <-> Probenecid Acyl Beta-D-Glucuronide [periplasm]

863. Glucuronate transport in via proton symport Probenecid Acyl Beta-D-Glucuronide, periplasmatic (PROB_GLCt2pp)
   proton [periplasm] + Probenecid Acyl Beta-D-Glucuronide [periplasm] -> proton [cytosol] + Probenecid Acyl Beta-D-Glucuronide [cytosol]

864. beta-glucuronidase reaction product export Probenecid, periplasmatic (PROBtepp)
   Probenecid [cytosol] -> Probenecid [periplasm]

865. Probenecid diffusion extracellular to periplasm (PROBtex)
   Probenecid [extracellular space] <-> Probenecid [periplasm]

866. Prontosil Glucuronide diffusion extracellular to periplasm (PRONT_GLCtex)
   Prontosil Glucuronide [extracellular space] <-> Prontosil Glucuronide [periplasm]

867. Glucuronate transport in via proton symport Prontosil Glucuronide, periplasmatic (PRONT_GLCt2pp)
   proton [periplasm] + Prontosil Glucuronide [periplasm] -> proton [cytosol] + Prontosil Glucuronide [cytosol]

868. beta-glucuronidase reaction product export Prontosil, periplasmatic (PRONTtepp)
   Prontosil [cytosol] -> Prontosil [periplasm]

869. Prontosil diffusion extracellular to periplasm (PRONTtex)
   Prontosil [extracellular space] <-> Prontosil [periplasm]

870. Propranolol Glucuronide diffusion extracellular to periplasm (PROPL_GLCtex)
   Propranolol Glucuronide [extracellular space] <-> Propranolol Glucuronide [periplasm]

871. Glucuronate transport in via proton symport Propranolol Glucuronide, periplasmatic (PROPL_GLCt2pp)
   proton [periplasm] + Propranolol Glucuronide [periplasm] -> proton [cytosol] + Propranolol Glucuronide [cytosol]

872. beta-glucuronidase reaction product export Propranolol, periplasmatic (PROPLtepp)
   Propranolol [cytosol] -> Propranolol [periplasm]

873. Propranolol diffusion extracellular to periplasm (PROPLtex)
   Propranolol [extracellular space] <-> Propranolol [periplasm]

874. L-proline diffusion extracellular to periplasm (PRO_Ltex)
   L-proline [extracellular space] <-> L-proline [periplasm]

875. Transport of Proline via Pat4, periplasmatic (PROPAT4tepp)
   L-proline [periplasm] <-> L-proline [cytosol]

876. L-proline transport via ABC system, periplasmatic (PROabcpp)
   ATP [cytosol] + Water [cytosol] + L-proline [periplasm] -> ADP [cytosol] + proton [cytosol] + hydrogenphosphate [cytosol] + L-proline [cytosol]

877. L proline transport in via proton symport, periplasmatic (PROt2pp)
   proton [periplasm] + L-proline [periplasm] -> proton [cytosol] + L-proline [cytosol]

878. Na+/Proline-L Symporter, periplasmatic (PROt4pp)
   Sodium [periplasm] + L-proline [periplasm] -> Sodium [cytosol] + L-proline [cytosol]

879. Paroxetine Mii Glucuronide diffusion extracellular to periplasm (PRX_MII_GLCtex)
   Paroxetine Mii Glucuronide [extracellular space] <-> Paroxetine Mii Glucuronide [periplasm]

880. Glucuronate transport in via proton symport Paroxetine Mii Glucuronide, periplasmatic (PRX_MII_GLCt2pp)
   proton [periplasm] + Paroxetine Mii Glucuronide [periplasm] -> proton [cytosol] + Paroxetine Mii Glucuronide [cytosol]

881. beta-glucuronidase reaction product export Paroxetine Mii, periplasmatic (PRX_MIItepp)
   Paroxetine Mii [cytosol] -> Paroxetine Mii [periplasm]

882. Paroxetine Mii diffusion extracellular to periplasm (PRX_MIItex)
   Paroxetine Mii [extracellular space] <-> Paroxetine Mii [periplasm]

883. Paroxetine Mi Glucuronide diffusion extracellular to periplasm (PRX_MI_GLCtex)
   Paroxetine Mi Glucuronide [extracellular space] <-> Paroxetine Mi Glucuronide [periplasm]

884. Glucuronate transport in via proton symport Paroxetine Mi Glucuronide, periplasmatic (PRX_MI_GLCt2pp)
   proton [periplasm] + Paroxetine Mi Glucuronide [periplasm] -> proton [cytosol] + Paroxetine Mi Glucuronide [cytosol]

885. beta-glucuronidase reaction product export Paroxetine Mi, periplasmatic (PRX_MItepp)
   Paroxetine Mi [cytosol] -> Paroxetine Mi [periplasm]

886. Paroxetine Mi diffusion extracellular to periplasm (PRX_MItex)
   Paroxetine Mi [extracellular space] <-> Paroxetine Mi [periplasm]

887. pitavastatin-glucuronide diffusion extracellular to periplasm (PTVSTGLUCtex)
   pitavastatin-glucuronide [extracellular space] <-> pitavastatin-glucuronide [periplasm]

888. Glucuronate transport in via proton symport pitavastatin-glucuronide, periplasmatic (PTVSTGLUCt2pp)
   proton [periplasm] + pitavastatin-glucuronide [periplasm] -> proton [cytosol] + pitavastatin-glucuronide [cytosol]

889. beta-glucuronidase reaction product export pitavastatin, periplasmatic (PTVSTtepp)
   pitavastatin [cytosol] -> pitavastatin [periplasm]

890. pitavastatin diffusion extracellular to periplasm (PTVSTtex)
   pitavastatin [extracellular space] <-> pitavastatin [periplasm]

891. pravastatin glucuronide diffusion extracellular to periplasm (PVSGLUCtex)
   pravastatin glucuronide [extracellular space] <-> pravastatin glucuronide [periplasm]

892. Glucuronate transport in via proton symport pravastatin glucuronide, periplasmatic (PVSGLUCt2pp)
   proton [periplasm] + pravastatin glucuronide [periplasm] -> proton [cytosol] + pravastatin glucuronide [cytosol]

893. beta-glucuronidase reaction product export pravastatin, periplasmatic (PVStepp)
   pravastatin [cytosol] -> pravastatin [periplasm]

894. pravastatin diffusion extracellular to periplasm (PVStex)
   pravastatin [extracellular space] <-> pravastatin [periplasm]

895. Pyridoxamine diffusion extracellular to periplasm (PYDAMtex)
   Pyridoxamine [extracellular space] <-> Pyridoxamine [periplasm]

896. Pyridoxamine transport via ECF transporter, periplasmatic (PYDAMabcpp)
   ATP [cytosol] + Water [cytosol] + Pyridoxamine [periplasm] -> ADP [cytosol] + proton [cytosol] + hydrogenphosphate [cytosol] + Pyridoxamine [cytosol]

897. Pyridoxine diffusion extracellular to periplasm (PYDXNtex)
   Pyridoxine [extracellular space] <-> Pyridoxine [periplasm]

898. Pyridoxine transport via ECF transporter, periplasmatic (PYDXNabcpp)
   ATP [cytosol] + Water [cytosol] + Pyridoxine [periplasm] -> ADP [cytosol] + proton [cytosol] + hydrogenphosphate [cytosol] + Pyridoxine [cytosol]

899. Pyridoxal diffusion extracellular to periplasm (PYDXtex)
   Pyridoxal [extracellular space] <-> Pyridoxal [periplasm]

900. Pyridoxal transport via ECF transporter, periplasmatic (PYDXabcpp)
   ATP [cytosol] + Water [cytosol] + Pyridoxal [periplasm] -> ADP [cytosol] + proton [cytosol] + hydrogenphosphate [cytosol] + Pyridoxal [cytosol]

901. Lactam N-Glucuronide Of R406 diffusion extracellular to periplasm (R406_GLCtex)
   Lactam N-Glucuronide Of R406 [extracellular space] <-> Lactam N-Glucuronide Of R406 [periplasm]

902. Glucuronate transport in via proton symport Lactam N-Glucuronide Of R406, periplasmatic (R406_GLCt2pp)
   proton [periplasm] + Lactam N-Glucuronide Of R406 [periplasm] -> proton [cytosol] + Lactam N-Glucuronide Of R406 [cytosol]

903. beta-glucuronidase reaction product export R406, periplasmatic (R406tepp)
   R406 [cytosol] -> R406 [periplasm]

904. R406 diffusion extracellular to periplasm (R406tex)
   R406 [extracellular space] <-> R406 [periplasm]

905. Glucuronide R529 diffusion extracellular to periplasm (R529_GLCtex)
   Glucuronide R529 [extracellular space] <-> Glucuronide R529 [periplasm]

906. Glucuronate transport in via proton symport Glucuronide R529, periplasmatic (R529_GLCt2pp)
   proton [periplasm] + Glucuronide R529 [periplasm] -> proton [cytosol] + Glucuronide R529 [cytosol]

907. beta-glucuronidase reaction product export R529, periplasmatic (R529tepp)
   R529 [cytosol] -> R529 [periplasm]

908. R529 diffusion extracellular to periplasm (R529tex)
   R529 [extracellular space] <-> R529 [periplasm]

909. R788 (Fostamatinib) diffusion extracellular to periplasm (R788tex)
   R788 (Fostamatinib) [extracellular space] <-> R788 (Fostamatinib) [periplasm]

910. regorafenib-N-?î?Ö-glucuronide diffusion extracellular to periplasm (REGFNB_GLCtex)
   regorafenib-N-ß-glucuronide [extracellular space] <-> regorafenib-N-ß-glucuronide [periplasm]

911. Glucuronate transport in via proton symport regorafenib-glucuronide, periplasmatic (REGFNB_GLCt2pp)
   proton [periplasm] + regorafenib-N-ß-glucuronide [periplasm] -> proton [cytosol] + regorafenib-N-ß-glucuronide [cytosol]

912. beta-glucuronidase reaction product export regorafenib, periplasmatic (REGFNBtepp)
   Regorafenib [cytosol] -> Regorafenib [periplasm]

913. Regorafenib diffusion extracellular to periplasm (REGFNBtex)
   Regorafenib [extracellular space] <-> Regorafenib [periplasm]

914. Repaglinide Acyl-Beta-D-Glucuronide diffusion extracellular to periplasm (REP_GLCtex)
   Repaglinide Acyl-Beta-D-Glucuronide [extracellular space] <-> Repaglinide Acyl-Beta-D-Glucuronide [periplasm]

915. Glucuronate transport in via proton symport Repaglinide Acyl-Beta-D-Glucuronide, periplasmatic (REP_GLCt2pp)
   proton [periplasm] + Repaglinide Acyl-Beta-D-Glucuronide [periplasm] -> proton [cytosol] + Repaglinide Acyl-Beta-D-Glucuronide [cytosol]

916. beta-glucuronidase reaction product export Repaglinide, periplasmatic (REPtepp)
   Repaglinide [cytosol] -> Repaglinide [periplasm]

917. Repaglinide diffusion extracellular to periplasm (REPtex)
   Repaglinide [extracellular space] <-> Repaglinide [periplasm]

918. Riboflavin diffusion extracellular to periplasm (RIBFLVtex)
   Riboflavin [extracellular space] <-> Riboflavin [periplasm]

919. riboflavin transport in via proton symport reversible, periplasmatic (RIBFLVt2rpp)
   proton [periplasm] + Riboflavin [periplasm] <-> proton [cytosol] + Riboflavin [cytosol]

920. D-ribose diffusion extracellular to periplasm (RIB_Dtex)
   D-ribose [extracellular space] <-> D-ribose [periplasm]

921. D-ribose transport via ABC system, periplasmatic (RIBabcpp), EC 3.6.3.17
   ATP [cytosol] + Water [cytosol] + D-ribose [periplasm] -> ADP [cytosol] + proton [cytosol] + hydrogenphosphate [cytosol] + D-ribose [cytosol]

922. D-ribose transport out via ABC system, periplasmatic (RIBABCtepp)
   ATP [cytosol] + Water [cytosol] + D-ribose [cytosol] -> ADP [cytosol] + proton [cytosol] + hydrogenphosphate [cytosol] + D-ribose [periplasm]

923. SKF 104557 Carbamyl Glucuronide diffusion extracellular to periplasm (RPN_104557_CB_GLCtex)
   SKF 104557 Carbamyl Glucuronide [extracellular space] <-> SKF 104557 Carbamyl Glucuronide [periplasm]

924. Glucuronate transport in via proton symport SKF 104557 Carbamyl Glucuronide, periplasmatic (RPN_104557_CB_GLCt2pp)
   proton [periplasm] + SKF 104557 Carbamyl Glucuronide [periplasm] -> proton [cytosol] + SKF 104557 Carbamyl Glucuronide [cytosol]

925. beta-glucuronidase reaction product export SKF 104557  (N-Despropyl Ropinirole), periplasmatic (RPN_104557tepp)
   SKF 104557 (N-Despropyl Ropinirole) [cytosol] -> SKF 104557 (N-Despropyl Ropinirole) [periplasm]

926. SKF 104557  (N-Despropyl Ropinirole) diffusion extracellular to periplasm (RPN_104557tex)
   SKF 104557 (N-Despropyl Ropinirole) [extracellular space] <-> SKF 104557 (N-Despropyl Ropinirole) [periplasm]

927. SKF 96990 Glucuronide diffusion extracellular to periplasm (RPN_96990_GLCtex)
   SKF 96990 Glucuronide [extracellular space] <-> SKF 96990 Glucuronide [periplasm]

928. Glucuronate transport in via proton symport SKF 96990 Glucuronide, periplasmatic (RPN_96990_GLCt2pp)
   proton [periplasm] + SKF 96990 Glucuronide [periplasm] -> proton [cytosol] + SKF 96990 Glucuronide [cytosol]

929. beta-glucuronidase reaction product export SKF 96990, periplasmatic (RPN_96990tepp)
   SKF 96990 [cytosol] -> SKF 96990 [periplasm]

930. SKF 96990 diffusion extracellular to periplasm (RPN_96990tex)
   SKF 96990 [extracellular space] <-> SKF 96990 [periplasm]

931. SKF 89124 Glucuronide diffusion extracellular to periplasm (RPN_OH_GLCtex)
   SKF 89124 Glucuronide [extracellular space] <-> SKF 89124 Glucuronide [periplasm]

932. Glucuronate transport in via proton symport SKF 89124 Glucuronide, periplasmatic (RPN_OH_GLCt2pp)
   proton [periplasm] + SKF 89124 Glucuronide [periplasm] -> proton [cytosol] + SKF 89124 Glucuronide [cytosol]

933. beta-glucuronidase reaction product export Hydroxy Ropinirole, periplasmatic (RPN_OHtepp)
   Hydroxy Ropinirole [cytosol] -> Hydroxy Ropinirole [periplasm]

934. Hydroxy Ropinirole diffusion extracellular to periplasm (RPN_OHtex)
   Hydroxy Ropinirole [extracellular space] <-> Hydroxy Ropinirole [periplasm]

935. rosuvastatin-glucuronide diffusion extracellular to periplasm (RSVGLUCtex)
   rosuvastatin-glucuronide [extracellular space] <-> rosuvastatin-glucuronide [periplasm]

936. Glucuronate transport in via proton symport rosuvastatin-glucuronide, periplasmatic (RSVGLUCt2pp)
   proton [periplasm] + rosuvastatin-glucuronide [periplasm] -> proton [cytosol] + rosuvastatin-glucuronide [cytosol]

937. beta-glucuronidase reaction product export rosuvastatin, periplasmatic (RSVtepp)
   rosuvastatin [cytosol] -> rosuvastatin [periplasm]

938. rosuvastatin diffusion extracellular to periplasm (RSVtex)
   rosuvastatin [extracellular space] <-> rosuvastatin [periplasm]

939. R-6-Hydroxywarfarin Glucuronate diffusion extracellular to periplasm (R_6OH_WARF_GLCtex)
   R-6-Hydroxywarfarin Glucuronate [extracellular space] <-> R-6-Hydroxywarfarin Glucuronate [periplasm]

940. Glucuronate transport in via proton symport R-6-Hydroxywarfarin Glucuronate, periplasmatic (R_6OH_WARF_GLCt2pp)
   R-6-Hydroxywarfarin Glucuronate [periplasm] + proton [periplasm] -> R-6-Hydroxywarfarin Glucuronate [cytosol] + proton [cytosol]

941. beta-glucuronidase reaction product export R-6-Hydroxywarfarin, periplasmatic (R_6OH_WARFtepp)
   R-6-Hydroxywarfarin [cytosol] -> R-6-Hydroxywarfarin [periplasm]

942. R-6-Hydroxywarfarin diffusion extracellular to periplasm (R_6OH_WARFtex)
   R-6-Hydroxywarfarin [extracellular space] <-> R-6-Hydroxywarfarin [periplasm]

943. R-7-Hydroxy Warfarin Glucuronate diffusion extracellular to periplasm (R_7OH_WARF_GLCtex)
   R-7-Hydroxy Warfarin Glucuronate [extracellular space] <-> R-7-Hydroxy Warfarin Glucuronate [periplasm]

944. Glucuronate transport in via proton symport R-7-Hydroxy Warfarin Glucuronate, periplasmatic (R_7OH_WARF_GLCt2pp)
   R-7-Hydroxy Warfarin Glucuronate [periplasm] + proton [periplasm] -> R-7-Hydroxy Warfarin Glucuronate [cytosol] + proton [cytosol]

945. beta-glucuronidase reaction product export R-7-Hydroxywarfarin, periplasmatic (R_7OH_WARFtepp)
   R-7-Hydroxywarfarin [cytosol] -> R-7-Hydroxywarfarin [periplasm]

946. R-7-Hydroxywarfarin diffusion extracellular to periplasm (R_7OH_WARFtex)
   R-7-Hydroxywarfarin [extracellular space] <-> R-7-Hydroxywarfarin [periplasm]

947. R-8-Hydroxywarfarin Glucuronate diffusion extracellular to periplasm (R_8OH_WARF_GLCtex)
   R-8-Hydroxywarfarin Glucuronate [extracellular space] <-> R-8-Hydroxywarfarin Glucuronate [periplasm]

948. Glucuronate transport in via proton symport R-8-Hydroxywarfarin Glucuronate, periplasmatic (R_8OH_WARF_GLCt2pp)
   R-8-Hydroxywarfarin Glucuronate [periplasm] + proton [periplasm] -> R-8-Hydroxywarfarin Glucuronate [cytosol] + proton [cytosol]

949. beta-glucuronidase reaction product export R-8-Hydroxywarfarin, periplasmatic (R_8OH_WARFtepp)
   R-8-Hydroxywarfarin [cytosol] -> R-8-Hydroxywarfarin [periplasm]

950. R-8-Hydroxywarfarin diffusion extracellular to periplasm (R_8OH_WARFtex)
   R-8-Hydroxywarfarin [extracellular space] <-> R-8-Hydroxywarfarin [periplasm]

951. Salicin diffusion extracellular to periplasm (SALCNtex)
   Salicin [extracellular space] <-> Salicin [periplasm]

952. salicin transport via PEP:Pyr PTS, periplasmatic (SALCptspp)
   Phosphoenolpyruvate [cytosol] + Salicin [periplasm] -> Pyruvate [cytosol] + Salicin 6-phosphate [cytosol]

953. D-glucitol diffusion extracellular to periplasm (SBT_Dtex)
   D-glucitol [extracellular space] <-> D-glucitol [periplasm]

954. D sorbitol transport via PEPPyr PTS, periplasmatic (SBTptspp)
   Phosphoenolpyruvate [cytosol] + D-glucitol [periplasm] -> Pyruvate [cytosol] + D-Sorbitol 6-phosphate [cytosol]

955. beta-glucuronidase reaction product export Sb-611855 (Intermediate Of M3), periplasmatic (SB_611855tepp)
   Sb-611855 (Intermediate Of M3) [cytosol] -> Sb-611855 (Intermediate Of M3) [periplasm]

956. Sb-611855 (Intermediate Of M3) diffusion extracellular to periplasm (SB_611855tex)
   Sb-611855 (Intermediate Of M3) [extracellular space] <-> Sb-611855 (Intermediate Of M3) [periplasm]

957. beta-glucuronidase reaction product export Sb_Y (Intermediate Of M4), periplasmatic (SB_Ytepp)
   Sb_Y (Intermediate Of M4) [cytosol] -> Sb_Y (Intermediate Of M4) [periplasm]

958. Sb_Y (Intermediate Of M4) diffusion extracellular to periplasm (SB_Ytex)
   Sb_Y (Intermediate Of M4) [extracellular space] <-> Sb_Y (Intermediate Of M4) [periplasm]

959. SCH 488128 diffusion extracellular to periplasm (SCH_488128tex)
   SCH 488128 [extracellular space] <-> SCH 488128 [periplasm]

960. Glucuronate transport in via proton symport SCH 488128, periplasmatic (SCH_488128t2pp)
   proton [periplasm] + SCH 488128 [periplasm] -> proton [cytosol] + SCH 488128 [cytosol]

961. SCH 57871 Glucuronide diffusion extracellular to periplasm (SCH_57871_GLCtex)
   SCH 57871 Glucuronide [extracellular space] <-> SCH 57871 Glucuronide [periplasm]

962. Glucuronate transport in via proton symport SCH 57871 Glucuronide, periplasmatic (SCH_57871_GLCt2pp)
   proton [periplasm] + SCH 57871 Glucuronide [periplasm] -> proton [cytosol] + SCH 57871 Glucuronide [cytosol]